A KEGG organism pathway
Organism: Enterobacter asburiae L1 (Prokaryotes > Bacteria > Enterobacteria > Enterobacter) (part 2 of 10)
The steps and any description are KEGG's general ones. This genome's genes are matched to them by orthology.

## Reaction sequence 5
(8) 1-(5-Phospho-D-ribosyl)-5-amino-4-imidazolecarboxylate <=> 1-(5'-Phosphoribosyl)-5-amino-4-(N-succinocarboxamide)-imidazole. ATP + 1-(5-Phospho-D-ribosyl)-5-amino-4-imidazolecarboxylate + L-Aspartate <=> ADP + Orthophosphate + 1-(5'-Phosphoribosyl)-5-amino-4-(N-succinocarboxamide)-imidazole (R04591, EC 6.3.2.6). Catalysed by phosphoribosylaminoimidazole-succinocarboxamide synthase: DI57_03035.
(9) 1-(5'-Phosphoribosyl)-5-amino-4-(N-succinocarboxamide)-imidazole <=> 1-(5'-Phosphoribosyl)-5-amino-4-imidazolecarboxamide. 1-(5'-Phosphoribosyl)-5-amino-4-(N-succinocarboxamide)-imidazole <=> Fumarate + 1-(5'-Phosphoribosyl)-5-amino-4-imidazolecarboxamide (R04559, EC 4.3.2.2). Catalysed by adenylosuccinate lyase: DI57_10125.
(10) 1-(5'-Phosphoribosyl)-5-amino-4-imidazolecarboxamide <=> 1-(5'-Phosphoribosyl)-5-formamido-4-imidazolecarboxamide. 10-Formyltetrahydrofolate + 1-(5'-Phosphoribosyl)-5-amino-4-imidazolecarboxamide <=> Tetrahydrofolate + 1-(5'-Phosphoribosyl)-5-formamido-4-imidazolecarboxamide (R04560, EC 2.1.2.3). Catalysed by phosphoribosylaminoimidazolecarboxamide formyltransferase / IMP cyclohydrolase: purH (DI57_17380).
(11) 1-(5'-Phosphoribosyl)-5-formamido-4-imidazolecarboxamide <=> IMP. IMP + H2O <=> 1-(5'-Phosphoribosyl)-5-formamido-4-imidazolecarboxamide (R01127, EC 3.5.4.10). Catalysed by phosphoribosylaminoimidazolecarboxamide formyltransferase / IMP cyclohydrolase: purH.

## Reaction sequence 6
(1) beta-D-Glucose 6-phosphate <=> D-Glucono-1,5-lactone 6-phosphate. beta-D-Glucose 6-phosphate + NADP+ <=> D-Glucono-1,5-lactone 6-phosphate + NADPH + H+ (R02736, EC 1.1.1.363, 1.1.1.49). Catalysed by glucose-6-phosphate 1-dehydrogenase: DI57_05565. Alternatively: beta-D-Glucose 6-phosphate + NAD+ <=> D-Glucono-1,5-lactone 6-phosphate + NADH + H+ (R10907, EC 1.1.1.363). Catalysed by glucose-6-phosphate 1-dehydrogenase: DI57_05565.
(2) D-Glucono-1,5-lactone 6-phosphate <=> 6-Phospho-D-gluconate. D-Glucono-1,5-lactone 6-phosphate + H2O <=> 6-Phospho-D-gluconate (R02035, EC 3.1.1.31). Catalysed by 6-phosphogluconolactonase: DI57_12120, DI57_16145.
(3) 6-Phospho-D-gluconate <=> D-Ribulose 5-phosphate. 6-Phospho-D-gluconate + NADP+ <=> D-Ribulose 5-phosphate + CO2 + NADPH + H+ (R01528, EC 1.1.1.44). Catalysed by 6-phosphogluconate dehydrogenase: DI57_04685. Alternatively: 6-Phospho-D-gluconate + NAD+ <=> D-Ribulose 5-phosphate + CO2 + NADH + H+ (R10221, EC 1.1.1.343). Catalysed by 6-phosphogluconate dehydrogenase: DI57_04685.
(4) D-Ribulose 5-phosphate <=> D-Xylulose 5-phosphate (R01529, EC 5.1.3.1). Catalysed by ribulose-phosphate 3-epimerase: DI57_20195.
(5) From the product of step 3: D-Ribulose 5-phosphate <=> D-Ribose 5-phosphate. D-Ribose 5-phosphate <=> D-Ribulose 5-phosphate (R01056, EC 5.3.1.6). Catalysed by ribose 5-phosphate isomerase A: DI57_00785.
(6) D-Ribose 5-phosphate + D-Xylulose 5-phosphate <=> Sedoheptulose 7-phosphate + D-Glyceraldehyde 3-phosphate. Sedoheptulose 7-phosphate + D-Glyceraldehyde 3-phosphate <=> D-Ribose 5-phosphate + D-Xylulose 5-phosphate (R01641, EC 2.2.1.1). Catalysed by transketolase: DI57_00745, DI57_03095, DI57_03675, DI57_03680.
(7) Sedoheptulose 7-phosphate + D-Glyceraldehyde 3-phosphate <=> D-Erythrose 4-phosphate + D-Fructose 6-phosphate (R08575, EC 2.2.1.2). Catalysed by transaldolase: DI57_03100, DI57_15225.
(8) D-Erythrose 4-phosphate + D-Xylulose 5-phosphate <=> D-Fructose 6-phosphate + D-Glyceraldehyde 3-phosphate. D-Fructose 6-phosphate + D-Glyceraldehyde 3-phosphate <=> D-Erythrose 4-phosphate + D-Xylulose 5-phosphate (R01067, EC 2.2.1.1). Catalysed by transketolase: DI57_00745, DI57_03095, DI57_03675, DI57_03680.
(9) D-Fructose 6-phosphate <=> alpha-D-Glucose 6-phosphate. alpha-D-Glucose 6-phosphate <=> D-Fructose 6-phosphate (R13199, EC 5.3.1.9). Catalysed by glucose-6-phosphate isomerase: pgi (DI57_17295).
(10) alpha-D-Glucose 6-phosphate <=> beta-D-Glucose 6-phosphate (R02739, EC 5.1.3.15, 5.3.1.9). Catalysed by glucose-6-phosphate 1-epimerase: DI57_09995; glucose-6-phosphate isomerase: pgi.

## Reaction sequence 7
(1) Pyruvate <=> (S)-2-Acetolactate. (S)-2-Acetolactate + CO2 <=> 2 Pyruvate (R00226, EC 2.2.1.6). Catalysed by acetolactate synthase I/II/III large subunit: DI57_12990, DI57_14985, DI57_18320, DI57_19215; acetolactate synthase I/III small subunit: ilvH (DI57_14980), DI57_18315; acetolactate synthase II small subunit: ilvM (DI57_19220).
(2) (S)-2-Acetolactate <=> 3-Hydroxy-3-methyl-2-oxobutanoic acid (R05071, EC 1.1.1.86). Catalysed by ketol-acid reductoisomerase: DI57_19245.
(3) 3-Hydroxy-3-methyl-2-oxobutanoic acid => (R)-2,3-Dihydroxy-3-methylbutanoate. (R)-2,3-Dihydroxy-3-methylbutanoate + NADP+ <=> 3-Hydroxy-3-methyl-2-oxobutanoic acid + NADPH + H+ (R04440, EC 1.1.1.86). Catalysed by ketol-acid reductoisomerase: DI57_19245.
Alternative to steps 2-3: (S)-2-Acetolactate => (R)-2,3-Dihydroxy-3-methylbutanoate. (R)-2,3-Dihydroxy-3-methylbutanoate + NADP+ <=> (S)-2-Acetolactate + NADPH + H+ (R04439, EC 1.1.1.86). Catalysed by ketol-acid reductoisomerase: DI57_19245.
(4) (R)-2,3-Dihydroxy-3-methylbutanoate <=> 3-Methyl-2-oxobutanoic acid. (R)-2,3-Dihydroxy-3-methylbutanoate <=> 3-Methyl-2-oxobutanoic acid + H2O (R04441, EC 4.2.1.9). Catalysed by dihydroxy-acid dehydratase: DI57_19230.
(5) 3-Methyl-2-oxobutanoic acid <=> L-Valine. L-Valine + 2-Oxoglutarate <=> 3-Methyl-2-oxobutanoic acid + L-Glutamate (R01214, EC 2.6.1.42). Catalysed by branched-chain amino acid aminotransferase: DI57_19225.
(6) New starting compound: 2-Oxobutanoate <=> (S)-2-Aceto-2-hydroxybutanoate. Pyruvate + 2-Oxobutanoate <=> (S)-2-Aceto-2-hydroxybutanoate + CO2 (R08648, EC 2.2.1.6). Catalysed by acetolactate synthase I/II/III large subunit: DI57_12990, DI57_14985, DI57_18320, DI57_19215; acetolactate synthase I/III small subunit: ilvH, DI57_18315; acetolactate synthase II small subunit: ilvM.
(7) (S)-2-Aceto-2-hydroxybutanoate <=> (R)-3-Hydroxy-3-methyl-2-oxopentanoate (R05069, EC 1.1.1.86). Catalysed by ketol-acid reductoisomerase: DI57_19245.
(8) (R)-3-Hydroxy-3-methyl-2-oxopentanoate => (R)-2,3-Dihydroxy-3-methylpentanoate. (R)-2,3-Dihydroxy-3-methylpentanoate + NADP+ <=> (R)-3-Hydroxy-3-methyl-2-oxopentanoate + NADPH + H+ (R05068, EC 1.1.1.86). Catalysed by ketol-acid reductoisomerase: DI57_19245.
(9) (R)-2,3-Dihydroxy-3-methylpentanoate <=> (S)-3-Methyl-2-oxopentanoic acid. (R)-2,3-Dihydroxy-3-methylpentanoate <=> (S)-3-Methyl-2-oxopentanoic acid + H2O (R05070, EC 4.2.1.9). Catalysed by dihydroxy-acid dehydratase: DI57_19230.
(10) (S)-3-Methyl-2-oxopentanoic acid <=> L-Isoleucine. L-Isoleucine + 2-Oxoglutarate <=> (S)-3-Methyl-2-oxopentanoic acid + L-Glutamate (R02199, EC 2.6.1.42). Catalysed by branched-chain amino acid aminotransferase: DI57_19225.

## Reaction sequence 8 (genes listed for only part of it)
(1) L-Methionine <=> S-Adenosyl-L-methionine. Orthophosphate + Diphosphate + S-Adenosyl-L-methionine <=> ATP + L-Methionine + H2O (R00177, EC 2.5.1.6). Catalysed by S-adenosylmethionine synthetase: DI57_00720.
(2) S-Adenosyl-L-methionine <=> S-Adenosylmethioninamine. S-Adenosyl-L-methionine + H+ <=> S-Adenosylmethioninamine + CO2 (R00178, EC 4.1.1.50). Catalysed by S-adenosylmethionine decarboxylase: DI57_14765.
(3) S-Adenosylmethioninamine <=> 5'-Methylthioadenosine. S-Adenosylmethioninamine + Putrescine <=> 5'-Methylthioadenosine + Spermidine (R01920, EC 2.5.1.16). Catalysed by spermidine synthase: DI57_14760.
(4) 5'-Methylthioadenosine <=> 5-Methylthio-D-ribose. 5'-Methylthioadenosine + H2O <=> Adenine + 5-Methylthio-D-ribose (R01401, EC 3.2.2.9). Catalysed by adenosylhomocysteine nucleosidase: DI57_14610.
(5) 5-Methylthio-D-ribose <=> S-Methyl-5-thio-D-ribose 1-phosphate. ATP + 5-Methylthio-D-ribose <=> ADP + S-Methyl-5-thio-D-ribose 1-phosphate (R04143, EC 2.7.1.100). Catalysed by 5-methylthioribose kinase: DI57_12780.
Alternative to steps 4-5: 5'-Methylthioadenosine <=> S-Methyl-5-thio-D-ribose 1-phosphate. 5'-Methylthioadenosine + Orthophosphate <=> Adenine + S-Methyl-5-thio-D-ribose 1-phosphate (R01402, EC 2.4.2.28). Catalysed by purine-nucleoside/S-methyl-5'-thioadenosine phosphorylase / adenosine deaminase: DI57_02430.
(6) S-Methyl-5-thio-D-ribose 1-phosphate <=> S-Methyl-5-thio-D-ribulose 1-phosphate (R04420, EC 5.3.1.23). Catalysed by methylthioribose-1-phosphate isomerase: DI57_12775.
(7) S-Methyl-5-thio-D-ribulose 1-phosphate <=> 2,3-Diketo-5-methylthiopentyl-1-phosphate. S-Methyl-5-thio-D-ribulose 1-phosphate <=> 2,3-Diketo-5-methylthiopentyl-1-phosphate + H2O (R07392, EC 4.2.1.109). Catalysed by methylthioribulose-1-phosphate dehydratase: DI57_12755.
(8) 2,3-Diketo-5-methylthiopentyl-1-phosphate <=> 2-Hydroxy-3-keto-5-methylthiopentenyl-1-phosphate. Reaction R07393. No gene is listed for this step.
(9) 2-Hydroxy-3-keto-5-methylthiopentenyl-1-phosphate <=> 1,2-Dihydroxy-5-(methylthio)pent-1-en-3-one. Reaction R07394. No gene is listed for this step.
Alternative to steps 8-9: 2,3-Diketo-5-methylthiopentyl-1-phosphate <=> 1,2-Dihydroxy-5-(methylthio)pent-1-en-3-one. 2,3-Diketo-5-methylthiopentyl-1-phosphate + H2O <=> 1,2-Dihydroxy-5-(methylthio)pent-1-en-3-one + Orthophosphate (R07395, EC 3.1.3.77). Catalysed by enolase-phosphatase E1: DI57_12760.
(10) 1,2-Dihydroxy-5-(methylthio)pent-1-en-3-one <=> 4-Methylthio-2-oxobutanoic acid. 1,2-Dihydroxy-5-(methylthio)pent-1-en-3-one + Oxygen <=> 4-Methylthio-2-oxobutanoic acid + Formate (R07364, EC 1.13.11.54). Catalysed by 1,2-dihydroxy-3-keto-5-methylthiopentene dioxygenase: DI57_12765.
(11) 4-Methylthio-2-oxobutanoic acid <=> L-Methionine. 4-Methylthio-2-oxobutanoic acid + L-Glutamate <=> L-Methionine + 2-Oxoglutarate (R07396, EC 2.6.1.57). Catalysed by aromatic-amino-acid transaminase: DI57_16965.

## Reaction sequence 9
(1) L-Glutamate <=> L-Glutamyl-tRNA(Glu). tRNA(Glu) + L-Glutamate + ATP <=> L-Glutamyl-tRNA(Glu) + Diphosphate + AMP (R05578, EC 6.1.1.17). Catalysed by glutamyl-tRNA synthetase: gltX (DI57_03245).
(2) L-Glutamyl-tRNA(Glu) <=> (S)-4-Amino-5-oxopentanoate. L-Glutamyl-tRNA(Glu) + NADPH + H+ <=> (S)-4-Amino-5-oxopentanoate + tRNA(Glu) + NADP+ (R04109, EC 1.2.1.70). Catalysed by glutamyl-tRNA reductase: hemA (DI57_06160).
(3) (S)-4-Amino-5-oxopentanoate <=> 5-Aminolevulinate. 5-Aminolevulinate <=> (S)-4-Amino-5-oxopentanoate (R02272, EC 5.4.3.8). Catalysed by glutamate-1-semialdehyde 2,1-aminomutase: DI57_14635.
(4) 5-Aminolevulinate <=> Porphobilinogen. 2 5-Aminolevulinate <=> Porphobilinogen + 2 H2O (R00036, EC 4.2.1.24). Catalysed by porphobilinogen synthase: DI57_14010.
(5) Porphobilinogen <=> Hydroxymethylbilane. 4 Porphobilinogen + H2O <=> Hydroxymethylbilane + 4 Ammonia (R00084, EC 2.5.1.61). Catalysed by hydroxymethylbilane synthase: hemC (DI57_19380).
(6) Hydroxymethylbilane <=> Uroporphyrinogen III. Hydroxymethylbilane <=> Uroporphyrinogen III + H2O (R03165, EC 4.2.1.75). Catalysed by uroporphyrinogen-III synthase: hemD (DI57_19375).
(7) Uroporphyrinogen III <=> Coproporphyrinogen III. Uroporphyrinogen III <=> Coproporphyrinogen III + 4 CO2 (R03197, EC 4.1.1.37). Catalysed by uroporphyrinogen decarboxylase: hemE (DI57_17410).
(8) Coproporphyrinogen III <=> Protoporphyrinogen IX. Coproporphyrinogen III + Oxygen <=> Protoporphyrinogen IX + 2 CO2 + 2 H2O (R03220, EC 1.3.3.3). Catalysed by coproporphyrinogen III oxidase: DI57_03110. Alternatively: Coproporphyrinogen III + 2 S-Adenosyl-L-methionine <=> Protoporphyrinogen IX + 2 CO2 + 2 L-Methionine + 2 5'-Deoxyadenosine (R06895, EC 1.3.98.3). Catalysed by oxygen-independent coproporphyrinogen III oxidase: DI57_18755.
(9) Protoporphyrinogen IX <=> Protoporphyrin. Protoporphyrinogen IX + 3 Quinone <=> Protoporphyrin + 3 Hydroquinone (R09489, EC 1.3.5.3). Catalysed by menaquinone-dependent protoporphyrinogen oxidase: hemG (DI57_19575).
(10) Protoporphyrin <=> Heme. Protoporphyrin + Fe2+ <=> Heme + 2 H+ (R00310, EC 4.98.1.1). Catalysed by protoporphyrin/coproporphyrin ferrochelatase: DI57_13435.

## Reaction sequence 10
(1) 5-Phospho-alpha-D-ribose 1-diphosphate <=> 1-(5-Phospho-D-ribosyl)-ATP. 1-(5-Phospho-D-ribosyl)-ATP + Diphosphate <=> ATP + 5-Phospho-alpha-D-ribose 1-diphosphate (R01071, EC 2.4.2.17). Catalysed by ATP phosphoribosyltransferase: hisG (DI57_04740).
(2) 1-(5-Phospho-D-ribosyl)-ATP <=> Phosphoribosyl-AMP. 1-(5-Phospho-D-ribosyl)-ATP + H2O <=> Phosphoribosyl-AMP + Diphosphate (R04035, EC 3.6.1.31). Catalysed by phosphoribosyl-AMP cyclohydrolase / phosphoribosyl-ATP pyrophosphohydrolase: DI57_04705.
(3) Phosphoribosyl-AMP <=> 5-(5-Phospho-D-ribosylaminoformimino)-1-(5-phosphoribosyl)-imidazole-4-carboxamide. Phosphoribosyl-AMP + H2O <=> 5-(5-Phospho-D-ribosylaminoformimino)-1-(5-phosphoribosyl)-imidazole-4-carboxamide (R04037, EC 3.5.4.19). Catalysed by phosphoribosyl-AMP cyclohydrolase / phosphoribosyl-ATP pyrophosphohydrolase: DI57_04705.
(4) 5-(5-Phospho-D-ribosylaminoformimino)-1-(5-phosphoribosyl)-imidazole-4-carboxamide <=> N-(5'-Phospho-D-1'-ribulosylformimino)-5-amino-1-(5''-phospho-D-ribosyl)-4-imidazolecarboxamide (R04640, EC 5.3.1.16). Catalysed by phosphoribosylformimino-5-aminoimidazole carboxamide ribotide isomerase: DI57_04715.
(5) N-(5'-Phospho-D-1'-ribulosylformimino)-5-amino-1-(5''-phospho-D-ribosyl)-4-imidazolecarboxamide <=> D-erythro-1-(Imidazol-4-yl)glycerol 3-phosphate. N-(5'-Phospho-D-1'-ribulosylformimino)-5-amino-1-(5''-phospho-D-ribosyl)-4-imidazolecarboxamide + L-Glutamine <=> D-erythro-1-(Imidazol-4-yl)glycerol 3-phosphate + 1-(5'-Phosphoribosyl)-5-amino-4-imidazolecarboxamide + L-Glutamate (R04558, EC 4.3.2.10). Catalysed by imidazole glycerol-phosphate synthase subunit HisF: DI57_04710; imidazole glycerol-phosphate synthase subunit HisH: hisH (DI57_04720).
(6) D-erythro-1-(Imidazol-4-yl)glycerol 3-phosphate <=> 3-(Imidazol-4-yl)-2-oxopropyl phosphate. D-erythro-1-(Imidazol-4-yl)glycerol 3-phosphate <=> 3-(Imidazol-4-yl)-2-oxopropyl phosphate + H2O (R03457, EC 4.2.1.19). Catalysed by imidazoleglycerol-phosphate dehydratase / histidinol-phosphatase: DI57_04725.
(7) 3-(Imidazol-4-yl)-2-oxopropyl phosphate <=> L-Histidinol phosphate. L-Histidinol phosphate + 2-Oxoglutarate <=> 3-(Imidazol-4-yl)-2-oxopropyl phosphate + L-Glutamate (R03243, EC 2.6.1.9). Catalysed by histidinol-phosphate aminotransferase: DI57_04730.
(8) L-Histidinol phosphate <=> L-Histidinol. L-Histidinol phosphate + H2O <=> L-Histidinol + Orthophosphate (R03013, EC 3.1.3.15). Catalysed by imidazoleglycerol-phosphate dehydratase / histidinol-phosphatase: DI57_04725.
(9) L-Histidinol <=> L-Histidinal. L-Histidinol + NAD+ <=> L-Histidinal + NADH + H+ (R03012, EC 1.1.1.23). Catalysed by histidinol dehydrogenase: hisD (DI57_04735).
(10) L-Histidinal <=> L-Histidine. L-Histidinal + H2O + NAD+ <=> L-Histidine + NADH + H+ (R01163, EC 1.1.1.23). Catalysed by histidinol dehydrogenase: hisD.

## Reaction sequence 11
(1) UDP-N-acetyl-alpha-D-glucosamine <=> UDP-3-O-(3-hydroxytetradecanoyl)-N-acetylglucosamine. (3R)-3-Hydroxytetradecanoyl-[acyl-carrier protein] + UDP-N-acetyl-alpha-D-glucosamine <=> Acyl-carrier protein + UDP-3-O-(3-hydroxytetradecanoyl)-N-acetylglucosamine (R04567, EC 2.3.1.129). Catalysed by UDP-N-acetylglucosamine acyltransferase: DI57_14510.
(2) UDP-3-O-(3-hydroxytetradecanoyl)-N-acetylglucosamine <=> UDP-3-O-(3-hydroxytetradecanoyl)-D-glucosamine. UDP-3-O-(3-hydroxytetradecanoyl)-N-acetylglucosamine + H2O <=> UDP-3-O-(3-hydroxytetradecanoyl)-D-glucosamine + Acetate (R04587, EC 3.5.1.108). Catalysed by UDP-3-O-[3-hydroxymyristoyl] N-acetylglucosamine deacetylase: lpxC (DI57_14895).
(3) UDP-3-O-(3-hydroxytetradecanoyl)-D-glucosamine <=> UDP-2,3-bis(3-hydroxytetradecanoyl)glucosamine. UDP-3-O-(3-hydroxytetradecanoyl)-D-glucosamine + (3R)-3-Hydroxytetradecanoyl-[acyl-carrier protein] <=> UDP-2,3-bis(3-hydroxytetradecanoyl)glucosamine + Acyl-carrier protein (R04550, EC 2.3.1.191). Catalysed by UDP-3-O-[3-hydroxymyristoyl] glucosamine N-acyltransferase: lpxD (DI57_14520).
(4) UDP-2,3-bis(3-hydroxytetradecanoyl)glucosamine <=> Lipid X. UDP-2,3-bis(3-hydroxytetradecanoyl)glucosamine + H2O <=> UMP + Lipid X (R04549, EC 3.6.1.54). Catalysed by UDP-2,3-diacylglucosamine hydrolase: DI57_13310.
(5) UDP-2,3-bis(3-hydroxytetradecanoyl)glucosamine + Lipid X <=> Lipid A disaccharide. UDP-2,3-bis(3-hydroxytetradecanoyl)glucosamine + Lipid X <=> UDP + Lipid A disaccharide (R04606, EC 2.4.1.182). Catalysed by lipid-A-disaccharide synthase: lpxB (DI57_14505).
(6) Lipid A disaccharide <=> 2,3,2'3'-Tetrakis(3-hydroxytetradecanoyl)-D-glucosaminyl-1,6-beta-D-glucosamine 1,4'-bisphosphate. ATP + Lipid A disaccharide <=> ADP + 2,3,2'3'-Tetrakis(3-hydroxytetradecanoyl)-D-glucosaminyl-1,6-beta-D-glucosamine 1,4'-bisphosphate (R04657, EC 2.7.1.130). Catalysed by tetraacyldisaccharide 4'-kinase: lpxK (DI57_11215).
(7) 2,3,2'3'-Tetrakis(3-hydroxytetradecanoyl)-D-glucosaminyl-1,6-beta-D-glucosamine 1,4'-bisphosphate <=> 3-Deoxy-D-manno-octulosonyl-lipid IV(A). 2,3,2'3'-Tetrakis(3-hydroxytetradecanoyl)-D-glucosaminyl-1,6-beta-D-glucosamine 1,4'-bisphosphate + CMP-3-deoxy-D-manno-octulosonate <=> 3-Deoxy-D-manno-octulosonyl-lipid IV(A) + CMP (R04658, EC 2.4.99.12). Catalysed by 3-deoxy-D-manno-octulosonic-acid transferase: DI57_17935.
(8) 3-Deoxy-D-manno-octulosonyl-lipid IV(A) <=> KDO2-lipid IVA. 3-Deoxy-D-manno-octulosonyl-lipid IV(A) + CMP-3-deoxy-D-manno-octulosonate <=> KDO2-lipid IVA + CMP (R05074, EC 2.4.99.13). Catalysed by 3-deoxy-D-manno-octulosonic-acid transferase: DI57_17935.
(9) KDO2-lipid IVA <=> Lauroyl-KDO2-lipid IV(A). Dodecanoyl-[acyl-carrier protein] + KDO2-lipid IVA <=> Lauroyl-KDO2-lipid IV(A) + Acyl-carrier protein (R05146, EC 2.3.1.241). Catalysed by Kdo2-lipid IVA lauroyltransferase/acyltransferase: DI57_07100, DI57_10510.
(10) Lauroyl-KDO2-lipid IV(A) <=> KDO2-lipid A. Tetradecanoyl-[acp] + Lauroyl-KDO2-lipid IV(A) <=> KDO2-lipid A + Acyl-carrier protein (R05075, EC 2.3.1.243). Catalysed by lauroyl-Kdo2-lipid IVA myristoyltransferase: DI57_05550.

## Reaction sequence 12
(1) alpha-D-Glucose <=> alpha-D-Glucose 6-phosphate. ATP + alpha-D-Glucose <=> ADP + alpha-D-Glucose 6-phosphate (R01786, EC 2.7.1.2). Catalysed by glucokinase: glk (DI57_03305).
(2) alpha-D-Glucose 6-phosphate <=> D-Fructose 6-phosphate. Reaction R13199 (pgi), as in step 9 of reaction sequence 6.
(3) D-Fructose 6-phosphate <=> D-Fructose 1,6-bisphosphate. ATP + D-Fructose 6-phosphate <=> ADP + D-Fructose 1,6-bisphosphate (R00756, EC 2.7.1.11). Catalysed by 6-phosphofructokinase 1: DI57_18965; 6-phosphofructokinase 2: DI57_09770.
(4) D-Fructose 1,6-bisphosphate <=> Glycerone phosphate + D-Glyceraldehyde 3-phosphate (R01068, EC 4.1.2.13). Catalysed by fructose-bisphosphate aldolase, class II: DI57_00760, DI57_16820; fructose-bisphosphate aldolase, class I: DI57_04430.
(5) Glycerone phosphate <=> D-Glyceraldehyde 3-phosphate. D-Glyceraldehyde 3-phosphate <=> Glycerone phosphate (R01015, EC 5.3.1.1). Catalysed by triosephosphate isomerase (TIM): DI57_18985.
(6) D-Glyceraldehyde 3-phosphate <=> 3-Phospho-D-glyceroyl phosphate. D-Glyceraldehyde 3-phosphate + Orthophosphate + NAD+ <=> 3-Phospho-D-glyceroyl phosphate + NADH + H+ (R01061, EC 1.2.1.12). Catalysed by glyceraldehyde 3-phosphate dehydrogenase (phosphorylating): DI57_05935, DI57_08180, DI57_09990.
(7) 3-Phospho-D-glyceroyl phosphate <=> 3-Phospho-D-glycerate. ATP + 3-Phospho-D-glycerate <=> ADP + 3-Phospho-D-glyceroyl phosphate (R01512, EC 2.7.2.3). Catalysed by phosphoglycerate kinase: DI57_00755.
(8) 3-Phospho-D-glycerate <=> 2-Phospho-D-glycerate. 2-Phospho-D-glycerate <=> 3-Phospho-D-glycerate (R01518, EC 5.4.2.11, 5.4.2.12). Catalysed by 2,3-bisphosphoglycerate-dependent phosphoglycerate mutase: gpmA (DI57_12180); 2,3-bisphosphoglycerate-independent phosphoglycerate mutase: DI57_17840; 2,3-bisphosphoglycerate-dependent phosphoglycerate mutase: DI57_15295.
(9) 2-Phospho-D-glycerate <=> Phosphoenolpyruvate. 2-Phospho-D-glycerate <=> Phosphoenolpyruvate + H2O (R00658, EC 4.2.1.11). Catalysed by enolase 1/2/3: eno (DI57_01405), DI57_14125.
(10) Phosphoenolpyruvate <=> Pyruvate. ATP + Pyruvate <=> ADP + Phosphoenolpyruvate (R00200, EC 2.7.1.40). Catalysed by pyruvate kinase: DI57_05555, DI57_09540.

## Reaction sequence 13
(1) L-Aspartate <=> 4-Phospho-L-aspartate. ATP + L-Aspartate <=> ADP + 4-Phospho-L-aspartate (R00480, EC 2.7.2.4). Catalysed by aspartate kinase: DI57_17300; bifunctional aspartokinase / homoserine dehydrogenase 1: thrA (DI57_15255); bifunctional aspartokinase / homoserine dehydrogenase 2: metL (DI57_19075).
(2) 4-Phospho-L-aspartate <=> L-Aspartate 4-semialdehyde. L-Aspartate 4-semialdehyde + Orthophosphate + NADP+ <=> 4-Phospho-L-aspartate + NADPH + H+ (R02291, EC 1.2.1.11). Catalysed by aspartate-semialdehyde dehydrogenase: DI57_19995.
(3) L-Aspartate 4-semialdehyde <=> (2S,4S)-4-Hydroxy-2,3,4,5-tetrahydrodipicolinate. L-Aspartate 4-semialdehyde + Pyruvate <=> (2S,4S)-4-Hydroxy-2,3,4,5-tetrahydrodipicolinate + H2O (R10147, EC 4.3.3.7). Catalysed by 4-hydroxy-tetrahydrodipicolinate synthase: DI57_03025, DI57_21485.
(4) (2S,4S)-4-Hydroxy-2,3,4,5-tetrahydrodipicolinate <=> 2,3,4,5-Tetrahydrodipicolinate. 2,3,4,5-Tetrahydrodipicolinate + NAD+ + H2O <=> (2S,4S)-4-Hydroxy-2,3,4,5-tetrahydrodipicolinate + NADH + H+ (R04198, EC 1.17.1.8). Catalysed by 4-hydroxy-tetrahydrodipicolinate reductase: DI57_15155. Alternatively: 2,3,4,5-Tetrahydrodipicolinate + NADP+ + H2O <=> (2S,4S)-4-Hydroxy-2,3,4,5-tetrahydrodipicolinate + NADPH + H+ (R04199, EC 1.17.1.8). Catalysed by 4-hydroxy-tetrahydrodipicolinate reductase: DI57_15155.
(5) 2,3,4,5-Tetrahydrodipicolinate <=> N-Succinyl-2-L-amino-6-oxoheptanedioate. Succinyl-CoA + 2,3,4,5-Tetrahydrodipicolinate + H2O <=> CoA + N-Succinyl-2-L-amino-6-oxoheptanedioate (R04365, EC 2.3.1.117). Catalysed by 2,3,4,5-tetrahydropyridine-2,6-dicarboxylate N-succinyltransferase: dapD (DI57_14585).
(6) N-Succinyl-2-L-amino-6-oxoheptanedioate <=> N-Succinyl-LL-2,6-diaminoheptanedioate. N-Succinyl-LL-2,6-diaminoheptanedioate + 2-Oxoglutarate <=> N-Succinyl-2-L-amino-6-oxoheptanedioate + L-Glutamate (R04475, EC 2.6.1.17). Catalysed by acetylornithine/N-succinyldiaminopimelate aminotransferase: argD (DI57_20255).
(7) N-Succinyl-LL-2,6-diaminoheptanedioate <=> LL-2,6-Diaminoheptanedioate. N-Succinyl-LL-2,6-diaminoheptanedioate + H2O <=> Succinate + LL-2,6-Diaminoheptanedioate (R02734, EC 3.5.1.18). Catalysed by succinyl-diaminopimelate desuccinylase: DI57_03060.
(8) LL-2,6-Diaminoheptanedioate <=> meso-2,6-Diaminoheptanedioate (R02735, EC 5.1.1.7). Catalysed by diaminopimelate epimerase: dapF (DI57_19400).
(9) meso-2,6-Diaminoheptanedioate <=> L-Lysine. meso-2,6-Diaminoheptanedioate <=> L-Lysine + CO2 (R00451, EC 4.1.1.20). Catalysed by diaminopimelate decarboxylase: DI57_01140.

## Reaction sequence 14 (genes listed for only part of it)
(1) L-Aspartate <=> 4-Phospho-L-aspartate. Reaction R00480 (DI57_17300, thrA, metL), as in step 1 of reaction sequence 13.
(2) 4-Phospho-L-aspartate <=> L-Aspartate 4-semialdehyde. Reaction R02291 (DI57_19995), as in step 2 of reaction sequence 13.
(3) L-Aspartate 4-semialdehyde <=> L-Homoserine. L-Homoserine + NAD+ <=> L-Aspartate 4-semialdehyde + NADH + H+ (R01773, EC 1.1.1.3). Catalysed by bifunctional aspartokinase / homoserine dehydrogenase 1: thrA; bifunctional aspartokinase / homoserine dehydrogenase 2: metL. Alternatively: L-Homoserine + NADP+ <=> L-Aspartate 4-semialdehyde + NADPH + H+ (R01775, EC 1.1.1.3). Catalysed by bifunctional aspartokinase / homoserine dehydrogenase 1: thrA; bifunctional aspartokinase / homoserine dehydrogenase 2: metL.
(4) L-Homoserine <=> O-Succinyl-L-homoserine. Succinyl-CoA + L-Homoserine <=> CoA + O-Succinyl-L-homoserine (R01777, EC 2.3.1.46). Catalysed by homoserine O-succinyltransferase/O-acetyltransferase: DI57_17360.
(5) O-Succinyl-L-homoserine <=> L-Cystathionine. O-Succinyl-L-homoserine + L-Cysteine <=> L-Cystathionine + Succinate (R03260, EC 2.5.1.48). Catalysed by cystathionine gamma-synthase: DI57_19070.
(6) From the product of step 3: L-Homoserine <=> O-Phospho-L-homoserine. ATP + L-Homoserine <=> ADP + O-Phospho-L-homoserine (R01771, EC 2.7.1.39). Catalysed by homoserine kinase: DI57_15250.
(7) O-Phospho-L-homoserine <=> L-Cystathionine. Reaction R13363. No gene is listed for this step.
(8) L-Cystathionine <=> L-Homocysteine. L-Cystathionine + H2O <=> L-Homocysteine + Ammonia + Pyruvate (R01286, EC 4.4.1.13). Catalysed by cysteine-S-conjugate beta-lyase: DI57_00425; cysteine-S-conjugate beta-lyase: DI57_09235.
(9) L-Homocysteine <=> L-Methionine. 5-Methyltetrahydrofolate + L-Homocysteine <=> Tetrahydrofolate + L-Methionine (R00946, EC 2.1.1.13). Catalysed by 5-methyltetrahydrofolate--homocysteine methyltransferase: metH (DI57_17335). Alternatively: 5-Methyltetrahydropteroyltri-L-glutamate + L-Homocysteine <=> Tetrahydropteroyltri-L-glutamate + L-Methionine (R04405, EC 2.1.1.14). Catalysed by 5-methyltetrahydropteroyltriglutamate--homocysteine methyltransferase: DI57_08245, DI57_19480.

## Reaction sequence 15
(1) Malonyl-[acyl-carrier protein] <=> Malonyl-[acp] methyl ester. S-Adenosyl-L-methionine + Malonyl-[acyl-carrier protein] <=> S-Adenosyl-L-homocysteine + Malonyl-[acp] methyl ester (R09543, EC 2.1.1.197). Catalysed by malonyl-CoA O-methyltransferase: DI57_12065.
(2) Malonyl-[acp] methyl ester <=> 3-Ketoglutaryl-[acp] methyl ester. Malonyl-[acp] methyl ester + Malonyl-[acyl-carrier protein] <=> 3-Ketoglutaryl-[acp] methyl ester + CO2 + Acyl-carrier protein (R10115, EC 2.3.1.179, 2.3.1.41). Catalysed by 3-oxoacyl-[acyl-carrier-protein] synthase I: DI57_03525, DI57_19890; 3-oxoacyl-[acyl-carrier-protein] synthase II: DI57_10305, DI57_19875.
(3) 3-Ketoglutaryl-[acp] methyl ester <=> 3-Hydroxyglutaryl-[acp] methyl ester. 3-Ketoglutaryl-[acp] methyl ester + NADPH + H+ <=> 3-Hydroxyglutaryl-[acp] methyl ester + NADP+ (R10116, EC 1.1.1.100). Catalysed by 3-oxoacyl-[acyl-carrier protein] reductase: fabG, DI57_11655, DI57_12810.
(4) 3-Hydroxyglutaryl-[acp] methyl ester <=> Enoylglutaryl-[acp] methyl ester. 3-Hydroxyglutaryl-[acp] methyl ester <=> Enoylglutaryl-[acp] methyl ester + H2O (R10117, EC 4.2.1.59). Catalysed by 3-hydroxyacyl-[acyl-carrier-protein] dehydratase: DI57_14515.
(5) Enoylglutaryl-[acp] methyl ester <=> Glutaryl-[acp] methyl ester. Enoylglutaryl-[acp] methyl ester + NADPH + H+ <=> Glutaryl-[acp] methyl ester + NADP+ (R10118, EC 1.3.1.10). Catalysed by enoyl-[acyl-carrier protein] reductase I: DI57_06600.
(6) Glutaryl-[acp] methyl ester <=> 3-Ketopimeloyl-[acp] methyl ester. Glutaryl-[acp] methyl ester + Malonyl-[acyl-carrier protein] <=> 3-Ketopimeloyl-[acp] methyl ester + CO2 + Acyl-carrier protein (R10119, EC 2.3.1.179, 2.3.1.41). Catalysed by 3-oxoacyl-[acyl-carrier-protein] synthase I: DI57_03525, DI57_19890; 3-oxoacyl-[acyl-carrier-protein] synthase II: DI57_10305, DI57_19875.
(7) 3-Ketopimeloyl-[acp] methyl ester <=> 3-Hydroxypimeloyl-[acp] methyl ester. 3-Ketopimeloyl-[acp] methyl ester + NADPH + H+ <=> 3-Hydroxypimeloyl-[acp] methyl ester + NADP+ (R10120, EC 1.1.1.100). Catalysed by 3-oxoacyl-[acyl-carrier protein] reductase: fabG, DI57_11655, DI57_12810.
(8) 3-Hydroxypimeloyl-[acp] methyl ester <=> Enoylpimeloyl-[acp] methyl ester. 3-Hydroxypimeloyl-[acp] methyl ester <=> Enoylpimeloyl-[acp] methyl ester + H2O (R10121, EC 4.2.1.59). Catalysed by 3-hydroxyacyl-[acyl-carrier-protein] dehydratase: DI57_14515.
(9) Enoylpimeloyl-[acp] methyl ester <=> Pimeloyl-[acyl-carrier protein] methyl ester. Enoylpimeloyl-[acp] methyl ester + NADPH + H+ <=> Pimeloyl-[acyl-carrier protein] methyl ester + NADP+ (R10122, EC 1.3.1.10). Catalysed by enoyl-[acyl-carrier protein] reductase I: DI57_06600.

Name of this pathway: Metabolic pathways - Enterobacter asburiae L1
KEGG pathway eau01100
